Alanine, aspartate and glutamate metabolism - Klebsiella pneumoniae CG43
KEGG pathway kpi00250
Organism: Klebsiella pneumoniae CG43 (Prokaryotes > Bacteria > Enterobacteria > Klebsiella)
Genes are placed on KEGG's reference pathway by orthology. The organism may not use every step.
Class: Metabolism > Amino acid metabolism

## GABA (gamma-Aminobutyrate) shunt (module M00027, partly present)
1) L-Glutamate => 4-Aminobutanoate. Reaction R00261. No gene is listed for this step.
2) 4-Aminobutanoate <=> Succinate semialdehyde. 4-Aminobutanoate + 2-Oxoglutarate <=> Succinate semialdehyde + L-Glutamate (R01648, EC 2.6.1.19). Catalysed by 4-aminobutyrate aminotransferase: D364_19570; 4-aminobutyrate aminotransferase / (S)-3-amino-2-methylpropionate transaminase / 5-aminovalerate transaminase: D364_01245.
3) Succinate semialdehyde => Succinate. Succinate semialdehyde + NAD+ + H2O <=> Succinate + NADH + H+ (R00713, EC 1.2.1.16, 1.2.1.24). Catalysed by succinate-semialdehyde dehydrogenase / glutarate-semialdehyde dehydrogenase: gabD (D364_01250), gabD (D364_05265), D364_24325; succinate-semialdehyde dehydrogenase: D364_08355. Alternatively: Succinate semialdehyde + NADP+ + H2O <=> Succinate + NADPH + H+ (R00714, EC 1.2.1.16, 1.2.1.79). Catalysed by succinate-semialdehyde dehydrogenase / glutarate-semialdehyde dehydrogenase: gabD, D364_24325; succinate-semialdehyde dehydrogenase: D364_08355.

## Further reactions
  L-Glutamate <=> Ammonia + 2-Oxoglutarate. L-Glutamate + NAD+ + H2O <=> 2-Oxoglutarate + Ammonia + NADH + H+ (R00243, EC 1.4.1.3). Catalysed by glutamate dehydrogenase (NAD(P)+): D364_07310.
  L-Glutamate <=> Ammonia + 2-Oxoglutarate. L-Glutamate + NADP+ + H2O <=> 2-Oxoglutarate + Ammonia + NADPH + H+ (R00248, EC 1.4.1.13, 1.4.1.3, 1.4.1.4). Catalysed by glutamate dehydrogenase (NAD(P)+): D364_07310; glutamate dehydrogenase (NADP+): D364_06275; glutamate synthase (NADPH) large chain: gltB (D364_18600); glutamate synthase (NADPH) small chain: D364_18605.
  L-Glutamine + 2-Oxoglutarate => L-Glutamate. 2 L-Glutamate + NADP+ <=> L-Glutamine + 2-Oxoglutarate + NADPH + H+ (R00114, EC 1.4.1.13). Catalysed by glutamate synthase (NADPH) large chain: gltB; glutamate synthase (NADPH) small chain: D364_18605.
  L-Glutamate => L-Glutamine. ATP + L-Glutamate + Ammonia <=> ADP + Orthophosphate + L-Glutamine (R00253, EC 6.3.1.2). Catalysed by glutamine synthetase: glnA (D364_21320).
  L-Glutamine => Ammonia + L-Glutamate. L-Glutamine + H2O <=> L-Glutamate + Ammonia (R00256, EC 3.5.1.2, 6.3.5.5). Catalysed by glutaminase: D364_08360; carbamoyl-phosphate synthase large subunit: carB (D364_00150); carbamoyl-phosphate synthase small subunit: D364_00145.
  L-Glutamine => Carbamoyl phosphate. 2 ATP + L-Glutamine + HCO3- + H2O <=> 2 ADP + Orthophosphate + L-Glutamate + Carbamoyl phosphate (R00575, EC 6.3.5.5). Catalysed by carbamoyl-phosphate synthase large subunit: carB; carbamoyl-phosphate synthase small subunit: D364_00145.
  2-Oxoglutaramate => 2-Oxoglutarate. 2-Oxoglutaramate + H2O <=> 2-Oxoglutarate + Ammonia (R00269, EC 3.5.1.3). Catalysed by omega-amidase: D364_01140.
  L-Glutamine => D-Glucosamine 6-phosphate. L-Glutamine + D-Fructose 6-phosphate <=> L-Glutamate + D-Glucosamine 6-phosphate (R00768, EC 2.6.1.16). Catalysed by glutamine---fructose-6-phosphate transaminase (isomerizing): D364_21095.
  L-Glutamine => 5-Phosphoribosylamine. 5-Phosphoribosylamine + Diphosphate + L-Glutamate <=> L-Glutamine + 5-Phospho-alpha-D-ribose 1-diphosphate + H2O (R01072, EC 2.4.2.14). Catalysed by amidophosphoribosyltransferase: D364_13765.
  (S)-1-Pyrroline-5-carboxylate <=> L-Glutamate. (S)-1-Pyrroline-5-carboxylate + NAD+ + 2 H2O <=> L-Glutamate + NADH + H+ (R00707, EC 1.2.1.88). Catalysed by RHH-type transcriptional regulator, proline utilization regulon repressor / proline dehydrogenase / delta 1-pyrroline-5-carboxylate dehydrogenase: putA (D364_05410).
  (S)-1-Pyrroline-5-carboxylate <=> L-Glutamate. (S)-1-Pyrroline-5-carboxylate + NADP+ + 2 H2O <=> L-Glutamate + NADPH + H+ (R00708, EC 1.2.1.88). Catalysed by RHH-type transcriptional regulator, proline utilization regulon repressor / proline dehydrogenase / delta 1-pyrroline-5-carboxylate dehydrogenase: putA.
  2-Oxosuccinamate => Oxaloacetate. 2-Oxosuccinamate + H2O <=> Oxaloacetate + Ammonia (R00348, EC 3.5.1.3). Catalysed by omega-amidase: D364_01140.
  L-Aspartate <=> Oxaloacetate. L-Aspartate + 2-Oxoglutarate <=> Oxaloacetate + L-Glutamate (R00355, EC 2.6.1.1). Catalysed by aspartate aminotransferase: D364_05000.
  L-Aspartate => Oxaloacetate. L-Aspartate + H2O + Oxygen <=> Oxaloacetate + Ammonia + Hydrogen peroxide (R00357, EC 1.4.3.16). Catalysed by L-aspartate oxidase: D364_14885.
  L-Aspartate => L-Asparagine. ATP + L-Aspartate + Ammonia <=> AMP + Diphosphate + L-Asparagine (R00483, EC 6.3.1.1). Catalysed by aspartate--ammonia ligase: D364_21175.
  L-Asparagine => L-Aspartate. L-Asparagine + H2O <=> L-Aspartate + Ammonia (R00485, EC 3.5.1.1). Catalysed by L-asparaginase: D364_06055, ansA (D364_06240); L-asparaginase / beta-aspartyl-peptidase: D364_04520.
  L-Aspartate => Fumarate. L-Aspartate <=> Fumarate + Ammonia (R00490, EC 4.3.1.1). Catalysed by aspartate ammonia-lyase: aspA (D364_23050).
  L-Aspartate <=> L-Asparagine. ATP + L-Aspartate + L-Glutamine + H2O <=> AMP + Diphosphate + L-Asparagine + L-Glutamate (R00578, EC 6.3.5.4). Catalysed by asparagine synthase (glutamine-hydrolysing): asnB (D364_03640).
  L-Aspartate => N6-(1,2-Dicarboxyethyl)-AMP. GTP + IMP + L-Aspartate <=> GDP + Orthophosphate + N6-(1,2-Dicarboxyethyl)-AMP (R01135, EC 6.3.4.4). Catalysed by adenylosuccinate synthase: D364_23270.
  N6-(1,2-Dicarboxyethyl)-AMP => Fumarate. N6-(1,2-Dicarboxyethyl)-AMP <=> Fumarate + AMP (R01083, EC 4.3.2.2). Catalysed by adenylosuccinate lyase: D364_05910.
  L-Aspartate => N-Carbamoyl-L-aspartate. Carbamoyl phosphate + L-Aspartate <=> Orthophosphate + N-Carbamoyl-L-aspartate (R01397, EC 2.1.3.2). Catalysed by aspartate carbamoyltransferase catalytic subunit: D364_23680; aspartate carbamoyltransferase regulatory subunit: D364_23675.
  L-Aspartate => N-(L-Arginino)succinate. ATP + L-Citrulline + L-Aspartate <=> AMP + Diphosphate + N-(L-Arginino)succinate (R01954, EC 6.3.4.5). Catalysed by argininosuccinate synthase: D364_18380.
  N-(L-Arginino)succinate => Fumarate. N-(L-Arginino)succinate <=> Fumarate + L-Arginine (R01086, EC 4.3.2.1). Catalysed by argininosuccinate lyase: D364_21650.
